Pentose and glucuronate interconversions in Capsella rubella
Subsystem of Capsella_rubella_SEED_model (dengxiao01/model_contorl), a genome-scale metabolic model of Capsella rubella. It holds 4 reactions and 11 genes.
The model file names no subsystems; reactions are grouped by the subsystem or pathway that their identifiers have in BiGG, VMH, KEGG or MetaCyc, so a group may be only a fragment of its pathway.

- UTP + Glucose-1-phosphate <-> PPi + UDP-glucose in the cytosol_0. UTP:alpha-D-glucose-1-phosphate uridylyltransferase (EC 2.7.7.9), encoded by Carubv10013624m or Carubv10000883m.
- H2O + 2 NAD + UDP-glucose <-> 2 NADH + 3 H+ + UDPglucuronate in the cytosol_0. UDP glucose NAD plus 6 oxidoreductase (EC 1.1.1.22), encoded by Carubv10009006m or Carubv10017126m or Carubv10013422m or Carubv10000855m or Carubv10004632m.
- UTP + 1-Phospho-alpha-D-glucuronate <-> PPi + UDPglucuronate in the cytosol_0. UTP:1-phospho-alpha-D-glucuronate uridylyltransferase (EC 2.7.7.44), encoded by Carubv10026051m or Carubv10024537m.
- ATP + beta-D-Glucuronic acid -> ADP + H+ + 1-Phospho-alpha-D-glucuronate in the cytosol_0. ATP:D-glucuronate 1-phosphotransferase (EC 2.7.1.43), encoded by Carubv10002968m or Carubv10013944m.

Genes: Carubv10009006m, Carubv10017126m, Carubv10013422m, Carubv10000855m, Carubv10004632m, Carubv10013624m, Carubv10000883m, Carubv10026051m, Carubv10024537m, Carubv10002968m, Carubv10013944m